iUMNK88_1353 (pascalaldo/bigg_models_data): Transport, periplasmatic
Organism: an organism or community that the file does not name
7 reactions and 2 genes.
The model file names no subsystems; reactions are grouped by the subsystem or pathway that their identifiers have in BiGG, VMH, KEGG or MetaCyc, so a group may be only a fragment of its pathway.

- L-Alanine [periplasm] + H+ [periplasm] <=> L-Alanine [cytosol] + H+ [cytosol]. L-alanine reversible transport via proton symport (periplasm), no gene assigned.
- L-Aspartate [periplasm] + H+ [periplasm] <=> L-Aspartate [cytosol] + H+ [cytosol]. L-aspartate transport in via proton symport (periplasm) reversible, no gene assigned.
- Cytidine [periplasm] + H+ [periplasm] <=> Cytidine [cytosol] + H+ [cytosol]. cytidine transport in via proton symport, reversible (periplasm), encoded by UMNK88_3007.
- Glycine [periplasm] + H+ [periplasm] <=> Glycine [cytosol] + H+ [cytosol]. glycine reversible transport via proton symport (periplasm), no gene assigned.
- H+ [periplasm] + Thymidine [periplasm] <=> H+ [cytosol] + Thymidine [cytosol]. thymidine transport in via proton symport, reversible (periplasm), encoded by UMNK88_3007.
- H+ [periplasm] + Uracil [periplasm] <=> H+ [cytosol] + Uracil [cytosol]. uracil transport in via proton symport, reversible (periplasm), encoded by UMNK88_1161.
- H+ [periplasm] + Uridine [periplasm] <=> H+ [cytosol] + Uridine [cytosol]. uridine transport in via proton symport, reversible (periplasm), encoded by UMNK88_3007.